One subsystem of ecModel_batch (SysBioChalmers/EnzymeConstrained_humanModels), a genome-scale metabolic model of Homo sapiens: 424 reactions and 77 genes (part 2 of 2).

215. (No1)
   0.0030259 prot_Q9HCL2 [extracellular] + pmet_HMR_0521 [cytosol] → 1-acylglycerol-3P-hexecose [cytosol] + CoA [cytosol]
   Genes: GPAM

216. (No2)
   0.0030259 prot_Q53EU6 [extracellular] + pmet_HMR_0521 [cytosol] → 1-acylglycerol-3P-hexecose [cytosol] + CoA [cytosol]
   Genes: GPAT3

217. (No3)
   0.0030259 prot_Q86UL3 [extracellular] + pmet_HMR_0521 [cytosol] → 1-acylglycerol-3P-hexecose [cytosol] + CoA [cytosol]
   Genes: GPAT4

218. (No4)
   0.0030259 prot_Q6NUI2 [extracellular] + pmet_HMR_0521 [cytosol] → 1-acylglycerol-3P-hexecose [cytosol] + CoA [cytosol]
   Genes: GPAT2

219. (arm)
   linolenoyl-CoA + sn-glycerol-3-phosphate → pmet_HMR_0522  (cytosol)
   Genes: GPAM or GPAT3 or GPAT4 or GPAT2

220. (No1)
   0.0030259 prot_Q9HCL2 [extracellular] + pmet_HMR_0522 [cytosol] → 1-acylglycerol-3P-linolen [cytosol] + CoA [cytosol]
   Genes: GPAM

221. (No2)
   0.0030259 prot_Q53EU6 [extracellular] + pmet_HMR_0522 [cytosol] → 1-acylglycerol-3P-linolen [cytosol] + CoA [cytosol]
   Genes: GPAT3

222. (No3)
   0.0030259 prot_Q86UL3 [extracellular] + pmet_HMR_0522 [cytosol] → 1-acylglycerol-3P-linolen [cytosol] + CoA [cytosol]
   Genes: GPAT4

223. (No4)
   0.0030259 prot_Q6NUI2 [extracellular] + pmet_HMR_0522 [cytosol] → 1-acylglycerol-3P-linolen [cytosol] + CoA [cytosol]
   Genes: GPAT2

224. (arm)
   (6Z,9Z,12Z,15Z)-octadecatetraenoyl-CoA + sn-glycerol-3-phosphate → pmet_HMR_0523  (cytosol)
   Genes: GPAM or GPAT3 or GPAT4 or GPAT2

225. (No1)
   0.0030259 prot_Q9HCL2 [extracellular] + pmet_HMR_0523 [cytosol] → 1-acylglycerol-3P-6,9,12,15-octa [cytosol] + CoA [cytosol]
   Genes: GPAM

226. (No2)
   0.0030259 prot_Q53EU6 [extracellular] + pmet_HMR_0523 [cytosol] → 1-acylglycerol-3P-6,9,12,15-octa [cytosol] + CoA [cytosol]
   Genes: GPAT3

227. (No3)
   0.0030259 prot_Q86UL3 [extracellular] + pmet_HMR_0523 [cytosol] → 1-acylglycerol-3P-6,9,12,15-octa [cytosol] + CoA [cytosol]
   Genes: GPAT4

228. (No4)
   0.0030259 prot_Q6NUI2 [extracellular] + pmet_HMR_0523 [cytosol] → 1-acylglycerol-3P-6,9,12,15-octa [cytosol] + CoA [cytosol]
   Genes: GPAT2

229. (arm)
   (8Z,11Z,14Z,17Z)-eicosatetraenoyl-CoA + sn-glycerol-3-phosphate → pmet_HMR_0524  (cytosol)
   Genes: GPAM or GPAT3 or GPAT4 or GPAT2

230. (No1)
   0.0030259 prot_Q9HCL2 [extracellular] + pmet_HMR_0524 [cytosol] → 1-acylglycerol-3P-8,11,14,17-eico [cytosol] + CoA [cytosol]
   Genes: GPAM

231. (No2)
   0.0030259 prot_Q53EU6 [extracellular] + pmet_HMR_0524 [cytosol] → 1-acylglycerol-3P-8,11,14,17-eico [cytosol] + CoA [cytosol]
   Genes: GPAT3

232. (No3)
   0.0030259 prot_Q86UL3 [extracellular] + pmet_HMR_0524 [cytosol] → 1-acylglycerol-3P-8,11,14,17-eico [cytosol] + CoA [cytosol]
   Genes: GPAT4

233. (No4)
   0.0030259 prot_Q6NUI2 [extracellular] + pmet_HMR_0524 [cytosol] → 1-acylglycerol-3P-8,11,14,17-eico [cytosol] + CoA [cytosol]
   Genes: GPAT2

234. (arm)
   (5Z,8Z,11Z,14Z,17Z)-eicosapentaenoyl-CoA + sn-glycerol-3-phosphate → pmet_HMR_0525  (cytosol)
   Genes: GPAM or GPAT3 or GPAT4 or GPAT2

235. (No1)
   0.0030259 prot_Q9HCL2 [extracellular] + pmet_HMR_0525 [cytosol] → 1-acylglycerol-3P-5,8,11,14,17-eico [cytosol] + CoA [cytosol]
   Genes: GPAM

236. (No2)
   0.0030259 prot_Q53EU6 [extracellular] + pmet_HMR_0525 [cytosol] → 1-acylglycerol-3P-5,8,11,14,17-eico [cytosol] + CoA [cytosol]
   Genes: GPAT3

237. (No3)
   0.0030259 prot_Q86UL3 [extracellular] + pmet_HMR_0525 [cytosol] → 1-acylglycerol-3P-5,8,11,14,17-eico [cytosol] + CoA [cytosol]
   Genes: GPAT4

238. (No4)
   0.0030259 prot_Q6NUI2 [extracellular] + pmet_HMR_0525 [cytosol] → 1-acylglycerol-3P-5,8,11,14,17-eico [cytosol] + CoA [cytosol]
   Genes: GPAT2

239. (arm)
   (7Z,10Z,13Z,16Z,19Z)-docosapentaenoyl-CoA + sn-glycerol-3-phosphate → pmet_HMR_0526  (cytosol)
   Genes: GPAM or GPAT3 or GPAT4 or GPAT2

240. (No1)
   0.0030259 prot_Q9HCL2 [extracellular] + pmet_HMR_0526 [cytosol] → 1-acylglycerol-3P-7,10,13,16,19-docosa [cytosol] + CoA [cytosol]
   Genes: GPAM

241. (No2)
   0.0030259 prot_Q53EU6 [extracellular] + pmet_HMR_0526 [cytosol] → 1-acylglycerol-3P-7,10,13,16,19-docosa [cytosol] + CoA [cytosol]
   Genes: GPAT3

242. (No3)
   0.0030259 prot_Q86UL3 [extracellular] + pmet_HMR_0526 [cytosol] → 1-acylglycerol-3P-7,10,13,16,19-docosa [cytosol] + CoA [cytosol]
   Genes: GPAT4

243. (No4)
   0.0030259 prot_Q6NUI2 [extracellular] + pmet_HMR_0526 [cytosol] → 1-acylglycerol-3P-7,10,13,16,19-docosa [cytosol] + CoA [cytosol]
   Genes: GPAT2

244. (arm)
   (9Z,12Z,15Z,18Z,21Z)-tetracosapentaenoyl-CoA + sn-glycerol-3-phosphate → pmet_HMR_0527  (cytosol)
   Genes: GPAM or GPAT3 or GPAT4 or GPAT2

245. (No1)
   0.0030259 prot_Q9HCL2 [extracellular] + pmet_HMR_0527 [cytosol] → 1-acylglycerol-3P-9,12,15,18,21-tetra [cytosol] + CoA [cytosol]
   Genes: GPAM

246. (No2)
   0.0030259 prot_Q53EU6 [extracellular] + pmet_HMR_0527 [cytosol] → 1-acylglycerol-3P-9,12,15,18,21-tetra [cytosol] + CoA [cytosol]
   Genes: GPAT3

247. (No3)
   0.0030259 prot_Q86UL3 [extracellular] + pmet_HMR_0527 [cytosol] → 1-acylglycerol-3P-9,12,15,18,21-tetra [cytosol] + CoA [cytosol]
   Genes: GPAT4

248. (No4)
   0.0030259 prot_Q6NUI2 [extracellular] + pmet_HMR_0527 [cytosol] → 1-acylglycerol-3P-9,12,15,18,21-tetra [cytosol] + CoA [cytosol]
   Genes: GPAT2

249. (arm)
   (6Z,9Z,12Z,15Z,18Z,21Z)-tetracosahexaenoyl-CoA + sn-glycerol-3-phosphate → pmet_HMR_0528  (cytosol)
   Genes: GPAM or GPAT3 or GPAT4 or GPAT2

250. (No1)
   0.0030259 prot_Q9HCL2 [extracellular] + pmet_HMR_0528 [cytosol] → 1-acylglycerol-3P-6,9,12,15,18,21-tetra [cytosol] + CoA [cytosol]
   Genes: GPAM

251. (No2)
   0.0030259 prot_Q53EU6 [extracellular] + pmet_HMR_0528 [cytosol] → 1-acylglycerol-3P-6,9,12,15,18,21-tetra [cytosol] + CoA [cytosol]
   Genes: GPAT3

252. (No3)
   0.0030259 prot_Q86UL3 [extracellular] + pmet_HMR_0528 [cytosol] → 1-acylglycerol-3P-6,9,12,15,18,21-tetra [cytosol] + CoA [cytosol]
   Genes: GPAT4

253. (No4)
   0.0030259 prot_Q6NUI2 [extracellular] + pmet_HMR_0528 [cytosol] → 1-acylglycerol-3P-6,9,12,15,18,21-tetra [cytosol] + CoA [cytosol]
   Genes: GPAT2

254. (arm)
   (4Z,7Z,10Z,13Z,16Z,19Z)-docosahexaenoyl-CoA + sn-glycerol-3-phosphate → pmet_HMR_0529  (cytosol)
   Genes: GPAM or GPAT3 or GPAT4 or GPAT2

255. (No1)
   0.0030259 prot_Q9HCL2 [extracellular] + pmet_HMR_0529 [cytosol] → 1-acylglycerol-3P-4,7,10,13,16,19-doco [cytosol] + CoA [cytosol]
   Genes: GPAM

256. (No2)
   0.0030259 prot_Q53EU6 [extracellular] + pmet_HMR_0529 [cytosol] → 1-acylglycerol-3P-4,7,10,13,16,19-doco [cytosol] + CoA [cytosol]
   Genes: GPAT3

257. (No3)
   0.0030259 prot_Q86UL3 [extracellular] + pmet_HMR_0529 [cytosol] → 1-acylglycerol-3P-4,7,10,13,16,19-doco [cytosol] + CoA [cytosol]
   Genes: GPAT4

258. (No4)
   0.0030259 prot_Q6NUI2 [extracellular] + pmet_HMR_0529 [cytosol] → 1-acylglycerol-3P-4,7,10,13,16,19-doco [cytosol] + CoA [cytosol]
   Genes: GPAT2

259. (arm)
   (11Z,14Z,17Z)-eicosatrienoyl-CoA + sn-glycerol-3-phosphate → pmet_HMR_0530  (cytosol)
   Genes: GPAM or GPAT3 or GPAT4 or GPAT2

260. (No1)
   0.0030259 prot_Q9HCL2 [extracellular] + pmet_HMR_0530 [cytosol] → 1-acylglycerol-3P-11,14,17-eico [cytosol] + CoA [cytosol]
   Genes: GPAM

261. (No2)
   0.0030259 prot_Q53EU6 [extracellular] + pmet_HMR_0530 [cytosol] → 1-acylglycerol-3P-11,14,17-eico [cytosol] + CoA [cytosol]
   Genes: GPAT3

262. (No3)
   0.0030259 prot_Q86UL3 [extracellular] + pmet_HMR_0530 [cytosol] → 1-acylglycerol-3P-11,14,17-eico [cytosol] + CoA [cytosol]
   Genes: GPAT4

263. (No4)
   0.0030259 prot_Q6NUI2 [extracellular] + pmet_HMR_0530 [cytosol] → 1-acylglycerol-3P-11,14,17-eico [cytosol] + CoA [cytosol]
   Genes: GPAT2

264. (arm)
   13,16,19-docosatrienoyl-CoA + sn-glycerol-3-phosphate → pmet_HMR_0531  (cytosol)
   Genes: GPAM or GPAT3 or GPAT4 or GPAT2

265. (No1)
   0.0030259 prot_Q9HCL2 [extracellular] + pmet_HMR_0531 [cytosol] → 1-acylglycerol-3P-13,16,19-doco [cytosol] + CoA [cytosol]
   Genes: GPAM

266. (No2)
   0.0030259 prot_Q53EU6 [extracellular] + pmet_HMR_0531 [cytosol] → 1-acylglycerol-3P-13,16,19-doco [cytosol] + CoA [cytosol]
   Genes: GPAT3

267. (No3)
   0.0030259 prot_Q86UL3 [extracellular] + pmet_HMR_0531 [cytosol] → 1-acylglycerol-3P-13,16,19-doco [cytosol] + CoA [cytosol]
   Genes: GPAT4

268. (No4)
   0.0030259 prot_Q6NUI2 [extracellular] + pmet_HMR_0531 [cytosol] → 1-acylglycerol-3P-13,16,19-doco [cytosol] + CoA [cytosol]
   Genes: GPAT2

269. (arm)
   10,13,16,19-docosatetraenoyl-CoA + sn-glycerol-3-phosphate → pmet_HMR_0532  (cytosol)
   Genes: GPAM or GPAT3 or GPAT4 or GPAT2

270. (No1)
   0.0030259 prot_Q9HCL2 [extracellular] + pmet_HMR_0532 [cytosol] → 1-acylglycerol-3P-10,13,16,19-doco [cytosol] + CoA [cytosol]
   Genes: GPAM

271. (No2)
   0.0030259 prot_Q53EU6 [extracellular] + pmet_HMR_0532 [cytosol] → 1-acylglycerol-3P-10,13,16,19-doco [cytosol] + CoA [cytosol]
   Genes: GPAT3

272. (No3)
   0.0030259 prot_Q86UL3 [extracellular] + pmet_HMR_0532 [cytosol] → 1-acylglycerol-3P-10,13,16,19-doco [cytosol] + CoA [cytosol]
   Genes: GPAT4

273. (No4)
   0.0030259 prot_Q6NUI2 [extracellular] + pmet_HMR_0532 [cytosol] → 1-acylglycerol-3P-10,13,16,19-doco [cytosol] + CoA [cytosol]
   Genes: GPAT2

274. (arm)
   12,15,18,21-tetracosatetraenoyl-CoA + sn-glycerol-3-phosphate → pmet_HMR_0533  (cytosol)
   Genes: GPAM or GPAT3 or GPAT4 or GPAT2

275. (No1)
   0.0030259 prot_Q9HCL2 [extracellular] + pmet_HMR_0533 [cytosol] → 1-acylglycerol-3P-12,15,18,21-tetra [cytosol] + CoA [cytosol]
   Genes: GPAM

276. (No2)
   0.0030259 prot_Q53EU6 [extracellular] + pmet_HMR_0533 [cytosol] → 1-acylglycerol-3P-12,15,18,21-tetra [cytosol] + CoA [cytosol]
   Genes: GPAT3

277. (No3)
   0.0030259 prot_Q86UL3 [extracellular] + pmet_HMR_0533 [cytosol] → 1-acylglycerol-3P-12,15,18,21-tetra [cytosol] + CoA [cytosol]
   Genes: GPAT4

278. (No4)
   0.0030259 prot_Q6NUI2 [extracellular] + pmet_HMR_0533 [cytosol] → 1-acylglycerol-3P-12,15,18,21-tetra [cytosol] + CoA [cytosol]
   Genes: GPAT2

279. (arm)
   linoleoyl-CoA + sn-glycerol-3-phosphate → pmet_HMR_0534  (cytosol)
   Genes: GPAM or GPAT3 or GPAT4 or GPAT2

280. (No1)
   0.0030259 prot_Q9HCL2 [extracellular] + pmet_HMR_0534 [cytosol] → 1-acylglycerol-3P-lin [cytosol] + CoA [cytosol]
   Genes: GPAM

281. (No2)
   0.0030259 prot_Q53EU6 [extracellular] + pmet_HMR_0534 [cytosol] → 1-acylglycerol-3P-lin [cytosol] + CoA [cytosol]
   Genes: GPAT3

282. (No3)
   0.0030259 prot_Q86UL3 [extracellular] + pmet_HMR_0534 [cytosol] → 1-acylglycerol-3P-lin [cytosol] + CoA [cytosol]
   Genes: GPAT4

283. (No4)
   0.0030259 prot_Q6NUI2 [extracellular] + pmet_HMR_0534 [cytosol] → 1-acylglycerol-3P-lin [cytosol] + CoA [cytosol]
   Genes: GPAT2

284. (arm)
   gamma-linolenoyl-CoA + sn-glycerol-3-phosphate → pmet_HMR_0535  (cytosol)
   Genes: GPAM or GPAT3 or GPAT4 or GPAT2

285. (No1)
   0.0030259 prot_Q9HCL2 [extracellular] + pmet_HMR_0535 [cytosol] → 1-acylglycerol-3P-gamma-lin [cytosol] + CoA [cytosol]
   Genes: GPAM

286. (No2)
   0.0030259 prot_Q53EU6 [extracellular] + pmet_HMR_0535 [cytosol] → 1-acylglycerol-3P-gamma-lin [cytosol] + CoA [cytosol]
   Genes: GPAT3

287. (No3)
   0.0030259 prot_Q86UL3 [extracellular] + pmet_HMR_0535 [cytosol] → 1-acylglycerol-3P-gamma-lin [cytosol] + CoA [cytosol]
   Genes: GPAT4

288. (No4)
   0.0030259 prot_Q6NUI2 [extracellular] + pmet_HMR_0535 [cytosol] → 1-acylglycerol-3P-gamma-lin [cytosol] + CoA [cytosol]
   Genes: GPAT2

289. (arm)
   dihomo-gamma-linolenoyl-CoA + sn-glycerol-3-phosphate → pmet_HMR_0536  (cytosol)
   Genes: GPAM or GPAT3 or GPAT4 or GPAT2

290. (No1)
   0.0030259 prot_Q9HCL2 [extracellular] + pmet_HMR_0536 [cytosol] → 1-acylglycerol-3P-dihomo-gamma [cytosol] + CoA [cytosol]
   Genes: GPAM

291. (No2)
   0.0030259 prot_Q53EU6 [extracellular] + pmet_HMR_0536 [cytosol] → 1-acylglycerol-3P-dihomo-gamma [cytosol] + CoA [cytosol]
   Genes: GPAT3

292. (No3)
   0.0030259 prot_Q86UL3 [extracellular] + pmet_HMR_0536 [cytosol] → 1-acylglycerol-3P-dihomo-gamma [cytosol] + CoA [cytosol]
   Genes: GPAT4

293. (No4)
   0.0030259 prot_Q6NUI2 [extracellular] + pmet_HMR_0536 [cytosol] → 1-acylglycerol-3P-dihomo-gamma [cytosol] + CoA [cytosol]
   Genes: GPAT2

294. (arm)
   arachidonyl-CoA + sn-glycerol-3-phosphate → pmet_HMR_0537  (cytosol)
   Genes: GPAM or GPAT3 or GPAT4 or GPAT2

295. (No1)
   0.0030259 prot_Q9HCL2 [extracellular] + pmet_HMR_0537 [cytosol] → 1-acylglycerol-3P-arach [cytosol] + CoA [cytosol]
   Genes: GPAM

296. (No2)
   0.0030259 prot_Q53EU6 [extracellular] + pmet_HMR_0537 [cytosol] → 1-acylglycerol-3P-arach [cytosol] + CoA [cytosol]
   Genes: GPAT3

297. (No3)
   0.0030259 prot_Q86UL3 [extracellular] + pmet_HMR_0537 [cytosol] → 1-acylglycerol-3P-arach [cytosol] + CoA [cytosol]
   Genes: GPAT4

298. (No4)
   0.0030259 prot_Q6NUI2 [extracellular] + pmet_HMR_0537 [cytosol] → 1-acylglycerol-3P-arach [cytosol] + CoA [cytosol]
   Genes: GPAT2

299. (arm)
   (7Z,10Z,13Z,16Z)-docosatetraenoyl-CoA + sn-glycerol-3-phosphate → pmet_HMR_0538  (cytosol)
   Genes: GPAM or GPAT3 or GPAT4 or GPAT2

300. (No1)
   0.0030259 prot_Q9HCL2 [extracellular] + pmet_HMR_0538 [cytosol] → 1-acylglycerol-3P-7,10,13,16-docosa [cytosol] + CoA [cytosol]
   Genes: GPAM

301. (No2)
   0.0030259 prot_Q53EU6 [extracellular] + pmet_HMR_0538 [cytosol] → 1-acylglycerol-3P-7,10,13,16-docosa [cytosol] + CoA [cytosol]
   Genes: GPAT3

302. (No3)
   0.0030259 prot_Q86UL3 [extracellular] + pmet_HMR_0538 [cytosol] → 1-acylglycerol-3P-7,10,13,16-docosa [cytosol] + CoA [cytosol]
   Genes: GPAT4

303. (No4)
   0.0030259 prot_Q6NUI2 [extracellular] + pmet_HMR_0538 [cytosol] → 1-acylglycerol-3P-7,10,13,16-docosa [cytosol] + CoA [cytosol]
   Genes: GPAT2

304. (arm)
   (9Z,12Z,15Z,18Z)-tetracosatetraenoyl-CoA + sn-glycerol-3-phosphate → pmet_HMR_0539  (cytosol)
   Genes: GPAM or GPAT3 or GPAT4 or GPAT2

305. (No1)
   0.0030259 prot_Q9HCL2 [extracellular] + pmet_HMR_0539 [cytosol] → 1-acylglycerol-3P-9,12,15,18-tetraco [cytosol] + CoA [cytosol]
   Genes: GPAM

306. (No2)
   0.0030259 prot_Q53EU6 [extracellular] + pmet_HMR_0539 [cytosol] → 1-acylglycerol-3P-9,12,15,18-tetraco [cytosol] + CoA [cytosol]
   Genes: GPAT3

307. (No3)
   0.0030259 prot_Q86UL3 [extracellular] + pmet_HMR_0539 [cytosol] → 1-acylglycerol-3P-9,12,15,18-tetraco [cytosol] + CoA [cytosol]
   Genes: GPAT4

308. (No4)
   0.0030259 prot_Q6NUI2 [extracellular] + pmet_HMR_0539 [cytosol] → 1-acylglycerol-3P-9,12,15,18-tetraco [cytosol] + CoA [cytosol]
   Genes: GPAT2

309. (arm)
   (6Z,9Z,12Z,15Z,18Z)-tetracosapentaenoyl-CoA + sn-glycerol-3-phosphate → pmet_HMR_0540  (cytosol)
   Genes: GPAM or GPAT3 or GPAT4 or GPAT2

310. (No1)
   0.0030259 prot_Q9HCL2 [extracellular] + pmet_HMR_0540 [cytosol] → 1-acylglycerol-3P-6,9,12,15,18-tetraco [cytosol] + CoA [cytosol]
   Genes: GPAM

311. (No2)
   0.0030259 prot_Q53EU6 [extracellular] + pmet_HMR_0540 [cytosol] → 1-acylglycerol-3P-6,9,12,15,18-tetraco [cytosol] + CoA [cytosol]
   Genes: GPAT3

312. (No3)
   0.0030259 prot_Q86UL3 [extracellular] + pmet_HMR_0540 [cytosol] → 1-acylglycerol-3P-6,9,12,15,18-tetraco [cytosol] + CoA [cytosol]
   Genes: GPAT4

313. (No4)
   0.0030259 prot_Q6NUI2 [extracellular] + pmet_HMR_0540 [cytosol] → 1-acylglycerol-3P-6,9,12,15,18-tetraco [cytosol] + CoA [cytosol]
   Genes: GPAT2

314. (arm)
   (4Z,7Z,10Z,13Z,16Z)-docosapentaenoyl-CoA + sn-glycerol-3-phosphate → pmet_HMR_0541  (cytosol)
   Genes: GPAM or GPAT3 or GPAT4 or GPAT2

315. (No1)
   0.0030259 prot_Q9HCL2 [extracellular] + pmet_HMR_0541 [cytosol] → 1-acylglycerol-3P-4,7,10,13,16-docosa [cytosol] + CoA [cytosol]
   Genes: GPAM

316. (No2)
   0.0030259 prot_Q53EU6 [extracellular] + pmet_HMR_0541 [cytosol] → 1-acylglycerol-3P-4,7,10,13,16-docosa [cytosol] + CoA [cytosol]
   Genes: GPAT3

317. (No3)
   0.0030259 prot_Q86UL3 [extracellular] + pmet_HMR_0541 [cytosol] → 1-acylglycerol-3P-4,7,10,13,16-docosa [cytosol] + CoA [cytosol]
   Genes: GPAT4

318. (No4)
   0.0030259 prot_Q6NUI2 [extracellular] + pmet_HMR_0541 [cytosol] → 1-acylglycerol-3P-4,7,10,13,16-docosa [cytosol] + CoA [cytosol]
   Genes: GPAT2

319. (arm)
   (11Z,14Z)-eicosadienoyl-CoA + sn-glycerol-3-phosphate → pmet_HMR_0542  (cytosol)
   Genes: GPAM or GPAT3 or GPAT4 or GPAT2

320. (No1)
   0.0030259 prot_Q9HCL2 [extracellular] + pmet_HMR_0542 [cytosol] → 1-acylglycerol-3P-11,14-eicosa [cytosol] + CoA [cytosol]
   Genes: GPAM

321. (No2)
   0.0030259 prot_Q53EU6 [extracellular] + pmet_HMR_0542 [cytosol] → 1-acylglycerol-3P-11,14-eicosa [cytosol] + CoA [cytosol]
   Genes: GPAT3

322. (No3)
   0.0030259 prot_Q86UL3 [extracellular] + pmet_HMR_0542 [cytosol] → 1-acylglycerol-3P-11,14-eicosa [cytosol] + CoA [cytosol]
   Genes: GPAT4

323. (No4)
   0.0030259 prot_Q6NUI2 [extracellular] + pmet_HMR_0542 [cytosol] → 1-acylglycerol-3P-11,14-eicosa [cytosol] + CoA [cytosol]
   Genes: GPAT2

324. (arm)
   (13Z,16Z)-docosadienoyl-CoA + sn-glycerol-3-phosphate → pmet_HMR_0543  (cytosol)
   Genes: GPAM or GPAT3 or GPAT4 or GPAT2

325. (No1)
   0.0030259 prot_Q9HCL2 [extracellular] + pmet_HMR_0543 [cytosol] → 1-acylglycerol-3P-13,16-docosa [cytosol] + CoA [cytosol]
   Genes: GPAM

326. (No2)
   0.0030259 prot_Q53EU6 [extracellular] + pmet_HMR_0543 [cytosol] → 1-acylglycerol-3P-13,16-docosa [cytosol] + CoA [cytosol]
   Genes: GPAT3

327. (No3)
   0.0030259 prot_Q86UL3 [extracellular] + pmet_HMR_0543 [cytosol] → 1-acylglycerol-3P-13,16-docosa [cytosol] + CoA [cytosol]
   Genes: GPAT4

328. (No4)
   0.0030259 prot_Q6NUI2 [extracellular] + pmet_HMR_0543 [cytosol] → 1-acylglycerol-3P-13,16-docosa [cytosol] + CoA [cytosol]
   Genes: GPAT2

329. (arm)
   10,13,16-docosatrienoyl-CoA + sn-glycerol-3-phosphate → pmet_HMR_0544  (cytosol)
   Genes: GPAM or GPAT3 or GPAT4 or GPAT2

330. (No1)
   0.0030259 prot_Q9HCL2 [extracellular] + pmet_HMR_0544 [cytosol] → 1-acylglycerol-3P-10,13,16-docosa [cytosol] + CoA [cytosol]
   Genes: GPAM

331. (No2)
   0.0030259 prot_Q53EU6 [extracellular] + pmet_HMR_0544 [cytosol] → 1-acylglycerol-3P-10,13,16-docosa [cytosol] + CoA [cytosol]
   Genes: GPAT3

332. (No3)
   0.0030259 prot_Q86UL3 [extracellular] + pmet_HMR_0544 [cytosol] → 1-acylglycerol-3P-10,13,16-docosa [cytosol] + CoA [cytosol]
   Genes: GPAT4

333. (No4)
   0.0030259 prot_Q6NUI2 [extracellular] + pmet_HMR_0544 [cytosol] → 1-acylglycerol-3P-10,13,16-docosa [cytosol] + CoA [cytosol]
   Genes: GPAT2

334. (No1)
   1-acylglycerol-LD-TG1 pool [cytosol] + ATP [cytosol] + 7.7809e-07 prot_Q53H12 [extracellular] → 1-acylglycerol-3P-LD-TG1 pool [cytosol] + ADP [cytosol]
   Genes: AGK

335. (arm)
   1-acylglycerol-3P-LD-TG1 pool + acyl-CoA-LD-TG2 pool → pmet_HMR_0588  (cytosol)
   Genes: ABHD5 or AGPAT4 or MBOAT2 or AGPAT5 or AGPAT3 or AGPAT2 or MBOAT1 or LCLAT1 or AGPAT1 or ENSG00000206324 or ENSG00000226467 or ENSG00000227642 or ENSG00000228892 or ENSG00000235758 or ENSG00000236873 or ENSG00000284980

336. (No1)
   pmet_HMR_0588 [cytosol] + 1.4172e-07 prot_Q8WTS1 [extracellular] → CoA [cytosol] + phosphatidate-LD-TAG pool [cytosol]
   Genes: ABHD5

337. (arm)
   H2O + phosphatidate-LD-TAG pool → pmet_HMR_0596  (cytosol)
   Genes: PLPP1 or LPIN2 or PLPPR2 or PLPPR4 or PLPPR3 or LPIN3 or LPIN1 or PLPP2 or PLPP5 or PLPP3 or PLPP4 or ENSG00000282283

338. (No1)
   7.8468e-07 prot_O14494 [extracellular] + pmet_HMR_0596 [cytosol] → 1,2-diacylglycerol-LD-TAG pool [cytosol] + Pi [cytosol]
   Genes: PLPP1

339. (No2)
   7.8468e-07 prot_Q92539 [extracellular] + pmet_HMR_0596 [cytosol] → 1,2-diacylglycerol-LD-TAG pool [cytosol] + Pi [cytosol]
   Genes: LPIN2

340. (No3)
   7.8468e-07 prot_Q96GM1 [extracellular] + pmet_HMR_0596 [cytosol] → 1,2-diacylglycerol-LD-TAG pool [cytosol] + Pi [cytosol]
   Genes: PLPPR2

341. (No4)
   7.8468e-07 prot_Q7Z2D5 [extracellular] + pmet_HMR_0596 [cytosol] → 1,2-diacylglycerol-LD-TAG pool [cytosol] + Pi [cytosol]
   Genes: PLPPR4

342. (No5)
   7.8468e-07 prot_Q6T4P5 [extracellular] + pmet_HMR_0596 [cytosol] → 1,2-diacylglycerol-LD-TAG pool [cytosol] + Pi [cytosol]
   Genes: PLPPR3

343. (No6)
   7.8468e-07 prot_Q9BQK8 [extracellular] + pmet_HMR_0596 [cytosol] → 1,2-diacylglycerol-LD-TAG pool [cytosol] + Pi [cytosol]
   Genes: LPIN3

344. (No7)
   7.8468e-07 prot_Q14693 [extracellular] + pmet_HMR_0596 [cytosol] → 1,2-diacylglycerol-LD-TAG pool [cytosol] + Pi [cytosol]
   Genes: LPIN1

345. (No8)
   7.8468e-07 prot_O43688 [extracellular] + pmet_HMR_0596 [cytosol] → 1,2-diacylglycerol-LD-TAG pool [cytosol] + Pi [cytosol]
   Genes: PLPP2

346. (No9)
   7.8468e-07 prot_Q8NEB5 [extracellular] + pmet_HMR_0596 [cytosol] → 1,2-diacylglycerol-LD-TAG pool [cytosol] + Pi [cytosol]
   Genes: PLPP5

347. (No10)
   7.8468e-07 prot_O14495 [extracellular] + pmet_HMR_0596 [cytosol] → 1,2-diacylglycerol-LD-TAG pool [cytosol] + Pi [cytosol]
   Genes: PLPP3

348. (No11)
   7.8468e-07 prot_Q5VZY2 [extracellular] + pmet_HMR_0596 [cytosol] → 1,2-diacylglycerol-LD-TAG pool [cytosol] + Pi [cytosol]
   Genes: PLPP4

349. (No2)
   pmet_HMR_0588 [cytosol] + 1.4172e-07 prot_Q9NRZ5 [extracellular] → CoA [cytosol] + phosphatidate-LD-TAG pool [cytosol]
   Genes: AGPAT4

350. (No3)
   1.4172e-07 prot_Q6ZWT7 [extracellular] + pmet_HMR_0588 [cytosol] → CoA [cytosol] + phosphatidate-LD-TAG pool [cytosol]
   Genes: MBOAT2

351. (No4)
   pmet_HMR_0588 [cytosol] + 1.4172e-07 prot_Q9NUQ2 [extracellular] → CoA [cytosol] + phosphatidate-LD-TAG pool [cytosol]
   Genes: AGPAT5

352. (No5)
   pmet_HMR_0588 [cytosol] + 1.4172e-07 prot_Q9NRZ7 [extracellular] → CoA [cytosol] + phosphatidate-LD-TAG pool [cytosol]
   Genes: AGPAT3

353. (No6)
   pmet_HMR_0588 [cytosol] + 1.4172e-07 prot_O15120 [extracellular] → CoA [cytosol] + phosphatidate-LD-TAG pool [cytosol]
   Genes: AGPAT2

354. (No7)
   1.4172e-07 prot_Q6ZNC8 [extracellular] + pmet_HMR_0588 [cytosol] → CoA [cytosol] + phosphatidate-LD-TAG pool [cytosol]
   Genes: MBOAT1

355. (No8)
   1.4172e-07 prot_Q6UWP7 [extracellular] + pmet_HMR_0588 [cytosol] → CoA [cytosol] + phosphatidate-LD-TAG pool [cytosol]
   Genes: LCLAT1

356. (No9)
   pmet_HMR_0588 [cytosol] + 1.4172e-07 prot_Q99943 [extracellular] → CoA [cytosol] + phosphatidate-LD-TAG pool [cytosol]
   Genes: AGPAT1

357. (No1)
   1-acylglycerol-LD-PC pool [cytosol] + ATP [cytosol] + 7.7809e-07 prot_Q53H12 [extracellular] → 1-acylglycerol-3P-LD-PC pool [cytosol] + ADP [cytosol] + H+ [cytosol]
   Genes: AGK

358. (No1)
   1-acylglycerol-LD-PE pool [cytosol] + ATP [cytosol] + 7.7809e-07 prot_Q53H12 [extracellular] → 1-acylglycerol-3P-LD-PE pool [cytosol] + ADP [cytosol] + H+ [cytosol]
   Genes: AGK

359. (No1)
   1-acylglycerol-LD-PS pool [cytosol] + ATP [cytosol] + 7.7809e-07 prot_Q53H12 [extracellular] → 1-acylglycerol-3P-LD-PS pool [cytosol] + ADP [cytosol] + H+ [cytosol]
   Genes: AGK

360. (No1)
   1-acylglycerol-LD-PI pool [cytosol] + ATP [cytosol] + 7.7809e-07 prot_Q53H12 [extracellular] → 1-acylglycerol-3P-LD-PI pool [cytosol] + ADP [cytosol] + H+ [cytosol]
   Genes: AGK

361. (No1)
   1-acylglycerol-LD-SM pool [cytosol] + ATP [cytosol] + 7.7809e-07 prot_Q53H12 [extracellular] → 1-acylglycerol-3P-LD-SM pool [cytosol] + ADP [cytosol] + H+ [cytosol]
   Genes: AGK

362. (No1)
   ethanolamine-phosphate [cytosol] + H2O [cytosol] + 0.001359 prot_Q8TBG4 [extracellular] → acetaldehyde [cytosol] + H+ [cytosol] + NH3 [cytosol] + Pi [cytosol]
   Genes: ETNPPL

363. (arm)
   H2O + PC-LD pool → pmet_HMR_5254  (lysosome)
   Genes: PLA2G10 or PLA2G3 or PLA2G4C or PLA2G4A or PLA2G2D or PLA2G12A or PLA2G5 or PLA2G12B or PLA2G2F or PLA2G4D or PLB1 or PLA2G4F or JMJD7-PLA2G4B or PLA2G1B or PLAAT3 or PLA2G6 or PLA2G2C or PLA2G4E or PLA2G2A or PLA2G2E or PLA2G4B or ENSG00000276870

364. (No1)
   1.3275e-08 prot_O15496 [extracellular] + pmet_HMR_5254 [lysosome] → 2-lysolecithin pool [lysosome] + fatty acid-LD-PC pool [lysosome]
   Genes: PLA2G10

365. (No2)
   1.3275e-08 prot_Q9NZ20 [extracellular] + pmet_HMR_5254 [lysosome] → 2-lysolecithin pool [lysosome] + fatty acid-LD-PC pool [lysosome]
   Genes: PLA2G3

366. (No3)
   1.3275e-08 prot_Q9UP65 [extracellular] + pmet_HMR_5254 [lysosome] → 2-lysolecithin pool [lysosome] + fatty acid-LD-PC pool [lysosome]
   Genes: PLA2G4C

367. (No4)
   1.3275e-08 prot_P47712 [extracellular] + pmet_HMR_5254 [lysosome] → 2-lysolecithin pool [lysosome] + fatty acid-LD-PC pool [lysosome]
   Genes: PLA2G4A

368. (No5)
   1.3275e-08 prot_Q9UNK4 [extracellular] + pmet_HMR_5254 [lysosome] → 2-lysolecithin pool [lysosome] + fatty acid-LD-PC pool [lysosome]
   Genes: PLA2G2D

369. (No6)
   1.3275e-08 prot_Q9BZM1 [extracellular] + pmet_HMR_5254 [lysosome] → 2-lysolecithin pool [lysosome] + fatty acid-LD-PC pool [lysosome]
   Genes: PLA2G12A

370. (No7)
   1.3275e-08 prot_P39877 [extracellular] + pmet_HMR_5254 [lysosome] → 2-lysolecithin pool [lysosome] + fatty acid-LD-PC pool [lysosome]
   Genes: PLA2G5

371. (No8)
   0.00025253 prot_Q9BX93 [extracellular] + pmet_HMR_5254 [lysosome] → 2-lysolecithin pool [lysosome] + fatty acid-LD-PC pool [lysosome]
   Genes: PLA2G12B

372. (No9)
   1.3275e-08 prot_Q9BZM2 [extracellular] + pmet_HMR_5254 [lysosome] → 2-lysolecithin pool [lysosome] + fatty acid-LD-PC pool [lysosome]
   Genes: PLA2G2F

373. (No10)
   1.3275e-08 prot_Q86XP0 [extracellular] + pmet_HMR_5254 [lysosome] → 2-lysolecithin pool [lysosome] + fatty acid-LD-PC pool [lysosome]
   Genes: PLA2G4D

374. (No11)
   1.3275e-08 prot_Q6P1J6 [extracellular] + pmet_HMR_5254 [lysosome] → 2-lysolecithin pool [lysosome] + fatty acid-LD-PC pool [lysosome]
   Genes: PLB1

375. (No12)
   1.3275e-08 prot_Q68DD2 [extracellular] + pmet_HMR_5254 [lysosome] → 2-lysolecithin pool [lysosome] + fatty acid-LD-PC pool [lysosome]
   Genes: PLA2G4F

376. (No13)
   1.3275e-08 prot_P04054 [extracellular] + pmet_HMR_5254 [lysosome] → 2-lysolecithin pool [lysosome] + fatty acid-LD-PC pool [lysosome]
   Genes: PLA2G1B

377. (No14)
   0.00025253 prot_P53816 [extracellular] + pmet_HMR_5254 [lysosome] → 2-lysolecithin pool [lysosome] + fatty acid-LD-PC pool [lysosome]
   Genes: PLAAT3

378. (No15)
   1.3275e-08 prot_O60733 [extracellular] + pmet_HMR_5254 [lysosome] → 2-lysolecithin pool [lysosome] + fatty acid-LD-PC pool [lysosome]
   Genes: PLA2G6

379. (No16)
   0.00025253 prot_Q5R387 [extracellular] + pmet_HMR_5254 [lysosome] → 2-lysolecithin pool [lysosome] + fatty acid-LD-PC pool [lysosome]
   Genes: PLA2G2C

380. (No17)
   1.3275e-08 prot_Q3MJ16 [extracellular] + pmet_HMR_5254 [lysosome] → 2-lysolecithin pool [lysosome] + fatty acid-LD-PC pool [lysosome]
   Genes: PLA2G4E

381. (No18)
   1.3275e-08 prot_P14555 [extracellular] + pmet_HMR_5254 [lysosome] → 2-lysolecithin pool [lysosome] + fatty acid-LD-PC pool [lysosome]
   Genes: PLA2G2A

382. (No19)
   1.3275e-08 prot_Q9NZK7 [extracellular] + pmet_HMR_5254 [lysosome] → 2-lysolecithin pool [lysosome] + fatty acid-LD-PC pool [lysosome]
   Genes: PLA2G2E

383. (No20)
   1.3275e-08 prot_P0C869 [extracellular] + pmet_HMR_5254 [lysosome] → 2-lysolecithin pool [lysosome] + fatty acid-LD-PC pool [lysosome]
   Genes: PLA2G4B

384. (arm)
   1-alkyl-2-acylglycerol + CDP-ethanolamine → pmet_HMR_7599  (cytosol)
   Genes: CEPT1 or SELENOI

385. (No1)
   pmet_HMR_7599 [cytosol] + 0.0046975 prot_Q9Y6K0 [extracellular] → 1-alkyl-2-acylglycerophosphoethanolamine [cytosol] + CMP [cytosol]
   Genes: CEPT1

386. (No2)
   pmet_HMR_7599 [cytosol] + 0.0046975 prot_Q9C0D9 [extracellular] → 1-alkyl-2-acylglycerophosphoethanolamine [cytosol] + CMP [cytosol]
   Genes: SELENOI

387. (arm)
   glyceraldehyde + H+ + NADPH → pmet_HMR_0453  (cytosol)
   Genes: AKR1B1 or AKR1A1 or ADH6 or ADH1A or ADH7 or ADH1B or ADH5 or AKR1B10 or ADH4 or ADH1C

388. (No1)
   1.9425e-06 prot_P15121 [extracellular] + pmet_HMR_0453 [cytosol] → glycerol [cytosol] + NADP+ [cytosol]
   Genes: AKR1B1

389. (reversible) (arm)
   glycerol + NADP+ → pmet_HMR_0453_REV  (cytosol)
   Genes: AKR1B1 or AKR1A1 or ADH6 or ADH1A or ADH7 or ADH1B or ADH5 or AKR1B10 or ADH4 or ADH1C

390. (reversible) (No1)
   1.9425e-06 prot_P15121 [extracellular] + pmet_HMR_0453_REV [cytosol] → glyceraldehyde [cytosol] + H+ [cytosol] + NADPH [cytosol]
   Genes: AKR1B1

391. (arm)
   glyceraldehyde + H2O + NAD+ → pmet_HMR_0456  (cytosol)
   Genes: ALDH3A2 or ALDH2 or ALDH1B1 or ALDH9A1 or ALDH7A1

392. (No1)
   7.9365e-05 prot_P51648 [extracellular] + pmet_HMR_0456 [cytosol] → glycerate [cytosol] + 2 H+ [cytosol] + NADH [cytosol]
   Genes: ALDH3A2

393. (No2)
   7.9365e-05 prot_P05091 [extracellular] + pmet_HMR_0456 [cytosol] → glycerate [cytosol] + 2 H+ [cytosol] + NADH [cytosol]
   Genes: ALDH2

394. (No3)
   7.9365e-05 prot_P30837 [extracellular] + pmet_HMR_0456 [cytosol] → glycerate [cytosol] + 2 H+ [cytosol] + NADH [cytosol]
   Genes: ALDH1B1

395. (No4)
   7.9365e-05 prot_P49189 [extracellular] + pmet_HMR_0456 [cytosol] → glycerate [cytosol] + 2 H+ [cytosol] + NADH [cytosol]
   Genes: ALDH9A1

396. (No5)
   7.9365e-05 prot_P49419 [extracellular] + pmet_HMR_0456 [cytosol] → glycerate [cytosol] + 2 H+ [cytosol] + NADH [cytosol]
   Genes: ALDH7A1

397. (reversible) (No2)
   0.0098155 prot_P14550 [extracellular] + pmet_HMR_0453_REV [cytosol] → glyceraldehyde [cytosol] + H+ [cytosol] + NADPH [cytosol]
   Genes: AKR1A1

398. (reversible) (No3)
   9.812e-07 prot_P28332 [extracellular] + pmet_HMR_0453_REV [cytosol] → glyceraldehyde [cytosol] + H+ [cytosol] + NADPH [cytosol]
   Genes: ADH6

399. (reversible) (No4)
   9.812e-07 prot_P07327 [extracellular] + pmet_HMR_0453_REV [cytosol] → glyceraldehyde [cytosol] + H+ [cytosol] + NADPH [cytosol]
   Genes: ADH1A

400. (reversible) (No5)
   9.812e-07 prot_P40394 [extracellular] + pmet_HMR_0453_REV [cytosol] → glyceraldehyde [cytosol] + H+ [cytosol] + NADPH [cytosol]
   Genes: ADH7

401. (reversible) (No6)
   9.812e-07 prot_P00325 [extracellular] + pmet_HMR_0453_REV [cytosol] → glyceraldehyde [cytosol] + H+ [cytosol] + NADPH [cytosol]
   Genes: ADH1B

402. (reversible) (No7)
   9.812e-07 prot_P11766 [extracellular] + pmet_HMR_0453_REV [cytosol] → glyceraldehyde [cytosol] + H+ [cytosol] + NADPH [cytosol]
   Genes: ADH5

403. (reversible) (No8)
   1.1067e-06 prot_O60218 [extracellular] + pmet_HMR_0453_REV [cytosol] → glyceraldehyde [cytosol] + H+ [cytosol] + NADPH [cytosol]
   Genes: AKR1B10

404. (reversible) (No9)
   9.812e-07 prot_P08319 [extracellular] + pmet_HMR_0453_REV [cytosol] → glyceraldehyde [cytosol] + H+ [cytosol] + NADPH [cytosol]
   Genes: ADH4

405. (reversible) (No10)
   9.812e-07 prot_P00326 [extracellular] + pmet_HMR_0453_REV [cytosol] → glyceraldehyde [cytosol] + H+ [cytosol] + NADPH [cytosol]
   Genes: ADH1C

406. (No2)
   4.2735e-05 prot_P14550 [extracellular] + pmet_HMR_0453 [cytosol] → glycerol [cytosol] + NADP+ [cytosol]
   Genes: AKR1A1

407. (No3)
   5.7774e-08 prot_P28332 [extracellular] + pmet_HMR_0453 [cytosol] → glycerol [cytosol] + NADP+ [cytosol]
   Genes: ADH6

408. (No4)
   5.7774e-08 prot_P07327 [extracellular] + pmet_HMR_0453 [cytosol] → glycerol [cytosol] + NADP+ [cytosol]
   Genes: ADH1A

409. (No5)
   5.7774e-08 prot_P40394 [extracellular] + pmet_HMR_0453 [cytosol] → glycerol [cytosol] + NADP+ [cytosol]
   Genes: ADH7

410. (No6)
   5.7774e-08 prot_P00325 [extracellular] + pmet_HMR_0453 [cytosol] → glycerol [cytosol] + NADP+ [cytosol]
   Genes: ADH1B

411. (No7)
   5.7774e-08 prot_P11766 [extracellular] + pmet_HMR_0453 [cytosol] → glycerol [cytosol] + NADP+ [cytosol]
   Genes: ADH5

412. (No8)
   1.5518e-06 prot_O60218 [extracellular] + pmet_HMR_0453 [cytosol] → glycerol [cytosol] + NADP+ [cytosol]
   Genes: AKR1B10

413. (No9)
   5.7774e-08 prot_P08319 [extracellular] + pmet_HMR_0453 [cytosol] → glycerol [cytosol] + NADP+ [cytosol]
   Genes: ADH4

414. (No10)
   5.7774e-08 prot_P00326 [extracellular] + pmet_HMR_0453 [cytosol] → glycerol [cytosol] + NADP+ [cytosol]
   Genes: ADH1C

415. (arm)
   DHAP + H2O → pmet_HMR_4390  (extracellular)
   Genes: ALPL or ALPP or ALPG or ALPI

416. (No1)
   pmet_HMR_4390 + 2.8607e-07 prot_P05186 → glycerone + Pi  (extracellular)
   Genes: ALPL

417. (reversible) (arm)
   glycerone + Pi → pmet_HMR_4390_REV  (extracellular)
   Genes: ALPL or ALPP or ALPG or ALPI

418. (reversible) (No1)
   2.8607e-07 prot_P05186 + pmet_HMR_4390_REV → DHAP + H2O  (extracellular)
   Genes: ALPL

419. (reversible) (No2)
   2.8607e-07 prot_P05187 + pmet_HMR_4390_REV → DHAP + H2O  (extracellular)
   Genes: ALPP

420. (reversible) (No3)
   2.8607e-07 prot_P10696 + pmet_HMR_4390_REV → DHAP + H2O  (extracellular)
   Genes: ALPG

421. (reversible) (No4)
   2.8607e-07 prot_P09923 + pmet_HMR_4390_REV → DHAP + H2O  (extracellular)
   Genes: ALPI

422. (No2)
   pmet_HMR_4390 + 2.8607e-07 prot_P05187 → glycerone + Pi  (extracellular)
   Genes: ALPP

423. (No3)
   pmet_HMR_4390 + 2.8607e-07 prot_P10696 → glycerone + Pi  (extracellular)
   Genes: ALPG

424. (No4)
   pmet_HMR_4390 + 2.8607e-07 prot_P09923 → glycerone + Pi  (extracellular)
   Genes: ALPI

Subsystem: Glycerolipid metabolism